2-oxoisovalerate decarboxylation to isobutanoyl-CoA in an organism or community that the file does not name
Subsystem of Mada85 (Talon-Jost/SynCom), a genome-scale metabolic model of an organism or community that the file does not name. It holds 21 reactions and 10 genes.

- Pyruvate + NAD + CoA => CO2 + NADH + Acetyl-CoA in the cytosol. pyruvate:NAD+ 2-oxidoreductase (CoA-acetylating) (EC 1.2.4.1), encoded by gnl_DSMZ_unitig_0_quiver_consensus_2909729_2908749 or gnl_DSMZ_unitig_0_quiver_consensus_1345221_1343821 or gnl_DSMZ_unitig_0_quiver_consensus_1350042_1348690 or gnl_DSMZ_unitig_0_quiver_consensus_2125527_2124142 or gnl_DSMZ_unitig_0_quiver_consensus_2405887_2404502.
- NAD + Glycine + Tetrahydrofolate => CO2 + NH3 + NADH + 5-10-Methylenetetrahydrofolate in the cytosol. glycine synthase (EC 1.4.4.2), encoded by gnl_DSMZ_unitig_0_quiver_consensus_1583541_1586405 or gnl_DSMZ_unitig_0_quiver_consensus_1350042_1348690 or gnl_DSMZ_unitig_0_quiver_consensus_1353489_1354553 or gnl_DSMZ_unitig_0_quiver_consensus_2125527_2124142 or gnl_DSMZ_unitig_0_quiver_consensus_2405887_2404502.
- NAD + Dihydrolipoamide <=> H+ + NADH + Lipoamide in the cytosol. Dihydrolipoamide:NAD+ oxidoreductase (EC 1.8.1.4, 1.6.4.3), encoded by gnl_DSMZ_unitig_0_quiver_consensus_1350042_1348690 or gnl_DSMZ_unitig_0_quiver_consensus_2125527_2124142 or gnl_DSMZ_unitig_0_quiver_consensus_2405887_2404502.
- H+ + 3-Methyl-2-oxobutanoate + Lipoamide => CO2 + S-(2-Methylpropionyl)-dihydrolipoamide in the cytosol. 3-methyl-2-oxobutanoate:[dihydrolipoyllysine-residue (2-methylpropanoyl)transferase] lipoyllysine 2-oxidoreductase (decarboxylating, acceptor-2-methylpropanoylating) (EC 1.2.4.4, 1.2.4.3), encoded by gnl_DSMZ_unitig_0_quiver_consensus_2909729_2908749 and gnl_DSMZ_unitig_0_quiver_consensus_2910835_2909765.
- Isobutyryl-CoA + Dihydrolipoamide <=> CoA + S-(2-Methylpropionyl)-dihydrolipoamide in the cytosol. 2-methylpropanoyl-CoA:enzyme N6-(dihydrolipoyl)lysine S-(2-methylpropanoyl)transferase (EC 2.3.1.168), encoded by gnl_DSMZ_unitig_0_quiver_consensus_1345221_1343824.
- Lipoamide + 2-Methyl-1-hydroxypropyl-TPP <=> TPP + S-(2-Methylpropionyl)-dihydrolipoamide in the cytosol. rxn07431 (EC 1.2.4.4, 1.2.4.3), encoded by gnl_DSMZ_unitig_0_quiver_consensus_2909729_2908749 and gnl_DSMZ_unitig_0_quiver_consensus_2910835_2909765.
- H+ + TPP + 3-Methyl-2-oxobutanoate => CO2 + 2-Methyl-1-hydroxypropyl-TPP in the cytosol. rxn07430 (EC 1.2.4.4, 1.2.4.3), encoded by gnl_DSMZ_unitig_0_quiver_consensus_2909729_2908749 and gnl_DSMZ_unitig_0_quiver_consensus_2910835_2909765.
- H+ + TPP + 4MOP => CO2 + 3-Methyl-1-hydroxybutyl-TPP in the cytosol. rxn07432 (EC 1.2.4.4, 1.2.4.3), encoded by gnl_DSMZ_unitig_0_quiver_consensus_2909729_2908749 and gnl_DSMZ_unitig_0_quiver_consensus_2910835_2909765.
- Lipoamide + 3-Methyl-1-hydroxybutyl-TPP <=> TPP + S-(3-Methylbutanoyl)-dihydrolipoamide-E in the cytosol. rxn07433 (EC 1.2.4.4, 1.2.4.3), encoded by gnl_DSMZ_unitig_0_quiver_consensus_2909729_2908749 and gnl_DSMZ_unitig_0_quiver_consensus_2910835_2909765.
- H+ + TPP + 3MOP => CO2 + 2-Methyl-1-hydroxybutyl-TPP in the cytosol. rxn07434 (EC 1.2.4.4, 1.2.4.3), encoded by gnl_DSMZ_unitig_0_quiver_consensus_2909729_2908749 and gnl_DSMZ_unitig_0_quiver_consensus_2910835_2909765.
- Lipoamide + 2-Methyl-1-hydroxybutyl-TPP <=> TPP + S-(2-Methylbutanoyl)-dihydrolipoamide-E in the cytosol. rxn07435 (EC 1.2.4.4, 1.2.4.3), encoded by gnl_DSMZ_unitig_0_quiver_consensus_2909729_2908749 and gnl_DSMZ_unitig_0_quiver_consensus_2910835_2909765.
- Dihydrolipoamide + 2-Methylbutyryl-CoA <=> CoA + S-(2-Methylbutanoyl)-dihydrolipoamide-E in the cytosol. (S)-2-methylbutanoyl-CoA:enzyme N6-(dihydrolipoyl)lysine S-(2-methylbutanoyl)transferase (EC 2.3.1.168), encoded by gnl_DSMZ_unitig_0_quiver_consensus_1345221_1343824.
- Isovaleryl-CoA + Dihydrolipoamide <=> CoA + S-(3-Methylbutanoyl)-dihydrolipoamide-E in the cytosol. 3-methylbutanoyl-CoA:enzyme N6-(dihydrolipoyl)lysine S-(3-methylbutanoyl)transferase (EC 2.3.1.168), encoded by gnl_DSMZ_unitig_0_quiver_consensus_1345221_1343824.
- H+ + 4MOP + Lipoamide => CO2 + S-(3-Methylbutanoyl)-dihydrolipoamide-E in the cytosol. 4-methyl-2-oxopentanoate:[dihydrolipoyllysine-residue (2-methylpropanoyl)transferase] lipoyllysine 2-oxidoreductase (decarboxylating, acceptor-2-methylpropanoylating) (EC 1.2.4.4, 1.2.4.3), encoded by gnl_DSMZ_unitig_0_quiver_consensus_2909729_2908749 and gnl_DSMZ_unitig_0_quiver_consensus_2910835_2909765.
- H+ + Lipoamide + 3MOP => CO2 + S-(2-Methylbutanoyl)-dihydrolipoamide-E in the cytosol. (S)-3-Methyl-2-oxopentanoate:[dihydrolipoyllysine-residue (2-methylpropanoyl)transferase] lipoyllysine 2-oxidoreductase (decarboxylating, acceptor-2-methylpropanoylating) (EC 1.2.4.4, 1.2.4.3), encoded by gnl_DSMZ_unitig_0_quiver_consensus_2909729_2908749 and gnl_DSMZ_unitig_0_quiver_consensus_2910835_2909765.
- H+ + NAD + CoA + 2-Oxoadipate => CO2 + NADH + Glutaryl-CoA in the cytosol. 2-oxoadipate dehydrogenase complex (EC 1.2.4.2), encoded by gnl_DSMZ_unitig_0_quiver_consensus_820581_817954 or gnl_DSMZ_unitig_0_quiver_consensus_1350042_1348690 or gnl_DSMZ_unitig_0_quiver_consensus_2125527_2124142 or gnl_DSMZ_unitig_0_quiver_consensus_2405887_2404502.
- Dihydrolipoamide + 2-Methylbutyryl-CoA <=> CoA + S-(2-Methylbutanoyl)-dihydrolipoamide in the cytosol. branched chain alpha-keto acid dehydrogenase E2 subunit (din3) (EC 2.3.1.168), encoded by gnl_DSMZ_unitig_0_quiver_consensus_1345221_1343824.
- Isovaleryl-CoA + Dihydrolipoamide <=> CoA + S-(3-Methylbutanoyl)-dihydrolipoamide in the cytosol. branched chain alpha-keto acid dehydrogenase E2 subunit (din3) (EC 2.3.1.168), encoded by gnl_DSMZ_unitig_0_quiver_consensus_1345221_1343824.
- NAD + Dihydrolipolprotein <=> H+ + NADH + Lipoylprotein in the cytosol. dihydrolipoylprotein:NAD+ oxidoreductase (EC 1.8.1.4, 1.6.4.3), encoded by gnl_DSMZ_unitig_0_quiver_consensus_1350042_1348690 or gnl_DSMZ_unitig_0_quiver_consensus_2125527_2124142 or gnl_DSMZ_unitig_0_quiver_consensus_2405887_2404502.
- NAD + 2-Oxoglutarate + CoA => CO2 + NADH + Succinyl-CoA in the cytosol. 2-Oxoglutarate dehydrogenase complex (EC 1.2.4.2), encoded by gnl_DSMZ_unitig_0_quiver_consensus_820581_817954 or gnl_DSMZ_unitig_0_quiver_consensus_1350042_1348690 or gnl_DSMZ_unitig_0_quiver_consensus_2125527_2124142 or gnl_DSMZ_unitig_0_quiver_consensus_2405887_2404502.
- NAD + Dihydrolipoamide-E <=> H+ + NADH + Enzyme N6-(lipoyl)lysine in the cytosol. enzyme N6-(dihydrolipoyl)lysine:NAD+ oxidoreductase (EC 1.8.1.4, 1.6.4.3), encoded by gnl_DSMZ_unitig_0_quiver_consensus_1350042_1348690 or gnl_DSMZ_unitig_0_quiver_consensus_2125527_2124142 or gnl_DSMZ_unitig_0_quiver_consensus_2405887_2404502.

Genes: gnl_DSMZ_unitig_0_quiver_consensus_2909729_2908749, gnl_DSMZ_unitig_0_quiver_consensus_1345221_1343821, gnl_DSMZ_unitig_0_quiver_consensus_1350042_1348690, gnl_DSMZ_unitig_0_quiver_consensus_2125527_2124142, gnl_DSMZ_unitig_0_quiver_consensus_2405887_2404502, gnl_DSMZ_unitig_0_quiver_consensus_1583541_1586405, gnl_DSMZ_unitig_0_quiver_consensus_1353489_1354553, gnl_DSMZ_unitig_0_quiver_consensus_2910835_2909765, gnl_DSMZ_unitig_0_quiver_consensus_820581_817954, gnl_DSMZ_unitig_0_quiver_consensus_1345221_1343824